Purine synthesis in Microbacterium paraoxydans 77MFTsu3.2
Subsystem of AGORA 1.03 Microbacterium paraoxydans 77MFTsu3.2, a genome-scale metabolic model of Microbacterium paraoxydans 77MFTsu3.2. It holds 11 reactions and 12 genes.

reaction | equation | compartment | EC | gene rule | PMID
adenylsuccinate lyase | N6-(1,2-Dicarboxyethyl)-AMP ⇌ AMP + Fumarate | cytosol | 4.3.2.2 | 1151126.3.peg.2242 | -
adenylosuccinate lyase | (S)-2-[5-Amino-1-(5-phospho-D-ribosyl)imidazole-4-carboxamido]succinate ⇌ 5-Amino-1-(5-Phospho-D-ribosyl)imidazole-4-carboxamide + Fumarate | cytosol | 4.3.2.2 | 1151126.3.peg.2242 | -
Phosphoribosylaminoimidazolecarboxamide Formyltransferase | 10-Formyltetrahydrofolate + 5-Amino-1-(5-Phospho-D-ribosyl)imidazole-4-carboxamide ⇌ 5-Formamido-1-(5-phospho-D-ribosyl)imidazole-4-carboxamide + 5,6,7,8-Tetrahydrofolate | cytosol | 2.1.2.3 | 1151126.3.peg.3464 | -
IMP Cyclohydrolase | H2O + IMP ⇌ 5-Formamido-1-(5-phospho-D-ribosyl)imidazole-4-carboxamide | cytosol | 2.1.2.3, 3.5.4.10 | 1151126.3.peg.3464 | -
Glutamine Phosphoribosyldiphosphate Amidotransferase | L-glutamine + H2O + 5-Phospho-alpha-D-ribose 1-diphosphate → L-glutamate(1-) + Diphosphate + 5-Phospho-beta-D-ribosylamine | cytosol | 2.4.2.14 | 1151126.3.peg.2481 | -
phosphoribosylglycinamide synthetase | ATP + Glycine + 5-Phospho-beta-D-ribosylamine → ADP + N1-(5-Phospho-D-ribosyl)glycinamide + H+ + phosphate | cytosol | - | 1151126.3.peg.2475 | -
phosphoribosylglycinamide formyltransferase, irreversible | 10-Formyltetrahydrofolate + N1-(5-Phospho-D-ribosyl)glycinamide → N2-Formyl-N1-(5-phospho-D-ribosyl)glycinamide + H+ + 5,6,7,8-Tetrahydrofolate | cytosol | - | 1151126.3.peg.3465 | -
Phosphoribosylformylglycinamidine Synthase | ATP + N2-Formyl-N1-(5-phospho-D-ribosyl)glycinamide + L-glutamine + H2O → ADP + 2-(Formamido)-N1-(5-phospho-D-ribosyl)acetamidine + L-glutamate(1-) + H+ + phosphate | cytosol | 6.3.5.3 | 1151126.3.peg.2439 or 1151126.3.peg.2461 or 1151126.3.peg.2462 | -
phosphoribosylaminoimidazole synthase | ATP + 2-(Formamido)-N1-(5-phospho-D-ribosyl)acetamidine → ADP + 5-amino-1-(5-phospho-D-ribosyl)imidazole + 2 H+ + phosphate | cytosol | 6.3.3.1 | 1151126.3.peg.2480 | -
Phosphoribosylaminoimidazole carboxylase | 5-amino-1-(5-phospho-D-ribosyl)imidazole + ATP + Bicarbonate → 5-amino-1-(5-phospho-D-ribosyl)imidazole-4-carboxylate + ADP + H+ + phosphate | cytosol | - | 1151126.3.peg.3325 or 1151126.3.peg.3326 | -
phosphoribosylaminoimidazolesuccinocarboxamide synthase | 5-amino-1-(5-phospho-D-ribosyl)imidazole-4-carboxylate + L-aspartate(1-) + ATP → (S)-2-[5-Amino-1-(5-phospho-D-ribosyl)imidazole-4-carboxamido]succinate + ADP + H+ + phosphate | cytosol | 6.3.2.6 | 1151126.3.peg.2471 | -

Genes: 1151126.3.peg.2242, 1151126.3.peg.3464, 1151126.3.peg.3325, 1151126.3.peg.3326, 1151126.3.peg.3465, 1151126.3.peg.2481, 1151126.3.peg.2475, 1151126.3.peg.2480, 1151126.3.peg.2471, 1151126.3.peg.2439, 1151126.3.peg.2461, 1151126.3.peg.2462